One subsystem of EMBL GEMs Bradyrhizobium diazoefficiens USDA 110, a genome-scale metabolic model of Bradyrhizobium diazoefficiens USDA 110: 5 reactions and 9 genes.
The model file names no subsystems; reactions are grouped by the subsystem or pathway that their identifiers have in BiGG, VMH, KEGG or MetaCyc, so a group may be only a fragment of its pathway.

- Dihydroxyacetone phosphate -> Methylglyoxal + Phosphate in the cytosol. Methylglyoxal synthase (EC 4.2.3.3), spontaneous (no gene).
- H+ + Methylglyoxal + NADPH -> Acetol + NADP+ in the cytosol. Aldose reductase (methylglyoxal) (EC 1.1.1.-), encoded by NP_769249.1 or NP_769450.1 or NP_771889.1 or NP_774062.1.
- H+ + Methylglyoxal + NADPH -> L-Lactaldehyde + NADP+ in the cytosol. L-Lactaldehyde:NADP+ 1-oxidoreductase (EC 1.2.1.49), encoded by NP_772472.1.
- Reduced glutathione + Methylglyoxal -> (R)-S-Lactoylglutathione in the cytosol. Lactoylglutathione lyase (EC 4.4.1.5), encoded by NP_771039.1 or NP_774129.1.
- H2O + (R)-S-Lactoylglutathione -> Reduced glutathione + H+ + D-Lactate in the cytosol. Hydroxyacylglutathione hydrolase (EC 3.1.2.6), encoded by NP_767540.1 or NP_767647.1.

Genes: NP_769249.1, NP_769450.1, NP_771889.1, NP_774062.1, NP_767540.1, NP_767647.1, NP_772472.1, NP_771039.1, NP_774129.1

Subsystem: Methylglyoxal Metabolism